One subsystem of 166486.0 (lanl/friendlyNets), a genome-scale metabolic model of Roseburia intestinalis: 12 reactions and 10 genes.
The model file names no subsystems; reactions are grouped by the subsystem or pathway that their identifiers have in BiGG, VMH, KEGG or MetaCyc, so a group may be only a fragment of its pathway.

1. 1-Deoxy-D-xylulose-5-phosphate isomeroreductase, EC 1.1.1.267
   2-C-methyl-D-erythritol4-phosphate + NADP ⇌ 1-deoxy-D-xylulose5-phosphate + NADPH + H+  (cytosol)
   Genes: UQT29022.1

2. CTP: 2-C-Methyl-D-erythritol 4-phosphate cytidylyltransferase, EC 2.7.7.60
   CTP + 2-C-methyl-D-erythritol4-phosphate → PPi + 4--cytidine5-diphospho-2-C-methyl-D-erythritol  (cytosol)
   Genes: UQT31319.1 or UQT29887.1

3. ATP:4-(Cytidine 5'-diphospho)-2-C-methyl-D-erythritol 2-phosphotransferase, EC 2.7.1.148
   4--cytidine5-diphospho-2-C-methyl-D-erythritol + ATP → ADP + H+ + 2-phospho-4--cytidine5-diphospho-2-C-methyl-D-erythritol  (cytosol)
   Genes: UQT29804.1

4. 2-Phospho-4-(cytidine 5'-diphospho)-2-C-methyl-D-erythritol CMP-lyase (cyclizing), EC 4.6.1.12
   2-phospho-4--cytidine5-diphospho-2-C-methyl-D-erythritol ⇌ 2-C-methyl-D-erythritol2-4-cyclodiphosphate + CMP  (cytosol)
   Genes: UQT29710.1

5. (E)-4-hydroxy-3-methylbut-2-en-1-yl-diphosphate:oxidized ferredoxinoxidoreductase (hydrating), EC 1.17.7.1
   2 H+ + 2-C-methyl-D-erythritol2-4-cyclodiphosphate + 2 Reducedferredoxin → H2O + 1-Hydroxy-2-methyl-2-butenyl 4-diphosphate + 2 Oxidizedferredoxin  (cytosol)

6. 1-hydroxy-2-methyl-2-(E)-butenyl 4-diphosphate reductase (dmpp), EC 1.17.1.2
   1-Hydroxy-2-methyl-2-butenyl 4-diphosphate + NADH + H+ → H2O + NAD + DMAPP  (cytosol)
   Genes: UQT28975.1

7. Isopentenyl-diphosphate delta3-delta2-isomerase, EC 5.3.3.2
   Isopentenyldiphosphate ⇌ DMAPP  (cytosol)
   Genes: UQT31969.1

8. Dimethylallyl-diphosphate:isopentenyl-diphosphate, EC 2.5.1.1
   Isopentenyldiphosphate + DMAPP → PPi + H+ + Geranyldiphosphate  (cytosol)

9. Geranyl-diphosphate:isopentenyl-diphosphate geranyltrans-transferase, EC 2.5.1.10
   Geranyldiphosphate + Isopentenyldiphosphate → PPi + H+ + Farnesyldiphosphate  (cytosol)
   Genes: UQT32204.1

10. (2E,6E)-farnesyl-diphosphate:isopentenyl-diphosphate farnesyltranstransferase (adding 4 isopentenyl units), EC 2.5.1.30
   4 Isopentenyldiphosphate + Farnesyldiphosphate → 4 PPi + 4 H+ + all-trans-Heptaprenyl diphosphate  (cytosol)
   Genes: UQT32285.1 or UQT32286.1

11. isopentenyl-diphosphate:NAD(P)+ oxidoreductase, EC 1.17.1.2
   NADPH + H+ + 1-Hydroxy-2-methyl-2-butenyl 4-diphosphate → H2O + NADP + Isopentenyldiphosphate  (cytosol)
   Genes: UQT28975.1

12. (2E,6E)-farnesyl-diphosphate:isopentenyl-diphosphate cistransferase (adding 8 isopentenyl units), EC 2.5.1.31
   7 Isopentenyldiphosphate + trans,trans,cis-Geranylgeranyl diphosphate → 7 PPi + 7 H+ + Bactoprenyl diphosphate  (cytosol)

Subsystem: Terpenoid backbone biosynthesis